TRANSPORT, EXTRACELLULAR in an organism or community that the file does not name (part 4 of 6)
Subsystem of AUG15_reduced_model_CF_WT_P6_Bio143 (LewisLabUCSD/iCHO3K), a genome-scale metabolic model of an organism or community that the file does not name. It holds 844 reactions and 178 genes.

512. Y+LAT2 Utilized transport
   glycine [cytosol] + sodium [extracellular space] + l-tyrosine [extracellular space] => l-tyrosine [cytosol] + glycine [extracellular space] + sodium [cytosol]
   Genes: Slc7a6 and Slc3a2

513. Y+LAT2 Utilized transport
   l-phenylalanine [cytosol] + glycine [extracellular space] + sodium [extracellular space] => glycine [cytosol] + sodium [cytosol] + l-phenylalanine [extracellular space]
   Genes: Slc7a6 and Slc3a2

514. Y+LAT2 Utilized transport
   glycine [cytosol] + l-leucine [extracellular space] + sodium [extracellular space] => l-leucine [cytosol] + glycine [extracellular space] + sodium [cytosol]
   Genes: Slc7a6 and Slc3a2

515. Y+LAT2 Utilized transport
   l-tyrosine [cytosol] + glycine [extracellular space] + sodium [extracellular space] => glycine [cytosol] + sodium [cytosol] + l-tyrosine [extracellular space]
   Genes: Slc7a6 and Slc3a2

516. Y+LAT2 Utilized transport
   glycine [cytosol] + sodium [extracellular space] + l-proline [extracellular space] => l-proline [cytosol] + glycine [extracellular space] + sodium [cytosol]
   Genes: Slc7a6 and Slc3a2

517. Y+LAT2 Utilized transport
   l-leucine [cytosol] + glycine [extracellular space] + sodium [extracellular space] => glycine [cytosol] + l-leucine [extracellular space] + sodium [cytosol]
   Genes: Slc7a6 and Slc3a2

518. Y+LAT2 Utilized transport
   glycine [cytosol] + sodium [extracellular space] + l-valine [extracellular space] => l-valine [cytosol] + glycine [extracellular space] + sodium [cytosol]
   Genes: Slc7a6 and Slc3a2

519. Y+LAT2 Utilized transport
   l-proline [cytosol] + glycine [extracellular space] + sodium [extracellular space] => glycine [cytosol] + sodium [cytosol] + l-proline [extracellular space]
   Genes: Slc7a6 and Slc3a2

520. Y+LAT2 Utilized transport
   glycine [cytosol] + sodium [extracellular space] + l-threonine [extracellular space] => l-threonine [cytosol] + glycine [extracellular space] + sodium [cytosol]
   Genes: Slc7a6 and Slc3a2

521. Y+LAT2 Utilized transport
   l-valine [cytosol] + glycine [extracellular space] + sodium [extracellular space] => glycine [cytosol] + sodium [cytosol] + l-valine [extracellular space]
   Genes: Slc7a6 and Slc3a2

522. Y+LAT2 Utilized transport
   glycine [cytosol] + sodium [extracellular space] + l-homoserine [extracellular space] => l-homoserine [cytosol] + glycine [extracellular space] + sodium [cytosol]
   Genes: Slc7a6 and Slc3a2

523. Y+LAT2 Utilized transport
   l-threonine [cytosol] + glycine [extracellular space] + sodium [extracellular space] => glycine [cytosol] + sodium [cytosol] + l-threonine [extracellular space]
   Genes: Slc7a6 and Slc3a2

524. Y+LAT2 Utilized transport
   glycine [cytosol] + sodium [extracellular space] + l-isoleucine [extracellular space] => l-isoleucine [cytosol] + glycine [extracellular space] + sodium [cytosol]
   Genes: Slc7a6 and Slc3a2

525. Y+LAT2 Utilized transport
   l-homoserine [cytosol] + glycine [extracellular space] + sodium [extracellular space] => glycine [cytosol] + sodium [cytosol] + l-homoserine [extracellular space]
   Genes: Slc7a6 and Slc3a2

526. Amino Acid-Polyamine-Organocation (APC) TCDB:2.A.3.8.15
   glycine [cytosol] + l-lysinium(1+) [extracellular space] => l-lysinium(1+) [cytosol] + glycine [extracellular space]
   Genes: Slc7a6 and Slc3a2

527. Y+LAT2 Utilized transport
   l-isoleucine [cytosol] + glycine [extracellular space] + sodium [extracellular space] => glycine [cytosol] + sodium [cytosol] + l-isoleucine [extracellular space]
   Genes: Slc7a6 and Slc3a2

528. Amino Acid-Polyamine-Organocation (APC) TCDB:2.A.3.8.15
   ornithine [extracellular space] + glycine [cytosol] => ornithine [cytosol] + glycine [extracellular space]
   Genes: (Slc7a6 or Slc7a9) and Slc3a2

529. Y+LAT2 Utilized transport
   l-lysinium(1+) [cytosol] + glycine [extracellular space] + sodium [extracellular space] => glycine [cytosol] + sodium [cytosol] + l-lysinium(1+) [extracellular space]
   Genes: Slc7a6 and Slc3a2

530. Y+LAT2 Utilized transport
   ornithine [cytosol] + l-lysinium(1+) [extracellular space] <=> ornithine [extracellular space] + l-lysinium(1+) [cytosol]
   Genes: Slc7a6 and Slc3a2

531. Y+LAT2 Utilized transport
   l-lysinium(1+) [cytosol] + sodium [extracellular space] + l-methionine [extracellular space] => l-methionine [cytosol] + sodium [cytosol] + l-lysinium(1+) [extracellular space]
   Genes: Slc7a6 and Slc3a2

532. Y+LAT1 Utilized transport
   l-lysinium(1+) [cytosol] + l-leucine [extracellular space] + sodium [extracellular space] <=> l-leucine [cytosol] + sodium [cytosol] + l-lysinium(1+) [extracellular space]
   Genes: Slc7a7 and Slc3a2

533. transport of L-Isoleucine by LAT1 in association with 4F2hc, across the apical surface of the memebranes and Amino Acid-Polyamine-Organocation (APC) TCDB:2.A.3.8.1
   l-leucine [cytosol] + l-isoleucine [extracellular space] <=> l-isoleucine [cytosol] + l-leucine [extracellular space]
   Genes: Slc7a5 and Slc3a2

534. Amino Acid-Polyamine-Organocation (APC) TCDB:2.A.3.8.1
   l-isoleucine [cytosol] + l-serine [extracellular space] <=> l-serine [cytosol] + l-isoleucine [extracellular space]
   Genes: Slc7a5

535. Amino Acid-Polyamine-Organocation (APC) TCDB:2.A.3.8.1
   l-isoleucine [cytosol] + l-methionine [extracellular space] <=> l-methionine [cytosol] + l-isoleucine [extracellular space]
   Genes: Slc7a5

536. Amino Acid-Polyamine-Organocation (APC) TCDB:2.A.3.8.1
   l-isoleucine [cytosol] + l-tryptophan [extracellular space] <=> l-tryptophan [cytosol] + l-isoleucine [extracellular space]
   Genes: Slc7a5

537. Amino Acid-Polyamine-Organocation (APC) TCDB:2.A.3.8.1
   l-isoleucine [cytosol] + l-tyrosine [extracellular space] <=> l-tyrosine [cytosol] + l-isoleucine [extracellular space]
   Genes: Slc7a5

538. Amino Acid-Polyamine-Organocation (APC) TCDB:2.A.3.8.1
   l-isoleucine [cytosol] + l-proline [extracellular space] <=> l-proline [cytosol] + l-isoleucine [extracellular space]
   Genes: Slc7a5 and Slc3a2

539. Amino Acid-Polyamine-Organocation (APC) TCDB:2.A.3.8.1
   l-isoleucine [cytosol] + l-valine [extracellular space] <=> l-valine [cytosol] + l-isoleucine [extracellular space]
   Genes: Slc7a5 and Slc3a2

540. Amino Acid-Polyamine-Organocation (APC) TCDB:2.A.3.8.1
   l-isoleucine [cytosol] + l-threonine [extracellular space] <=> l-threonine [cytosol] + l-isoleucine [extracellular space]
   Genes: Slc7a5 and Slc3a2

541. Amino Acid-Polyamine-Organocation (APC) TCDB:2.A.3.8.1
   l-isoleucine [cytosol] + l-homoserine [extracellular space] <=> l-homoserine [cytosol] + l-isoleucine [extracellular space]
   Genes: Slc7a5 and Slc3a2

542. Amino Acid-Polyamine-Organocation (APC) TCDB:2.A.3.8.1
   l-homoserine [cytosol] + l-serine [extracellular space] <=> l-serine [cytosol] + l-homoserine [extracellular space]
   Genes: Slc7a5

543. Amino Acid-Polyamine-Organocation (APC) TCDB:2.A.3.8.1
   l-homoserine [cytosol] + l-methionine [extracellular space] <=> l-methionine [cytosol] + l-homoserine [extracellular space]
   Genes: Slc7a5

544. Amino Acid-Polyamine-Organocation (APC) TCDB:2.A.3.8.1
   l-homoserine [cytosol] + l-tryptophan [extracellular space] <=> l-tryptophan [cytosol] + l-homoserine [extracellular space]
   Genes: Slc7a5

545. Amino Acid-Polyamine-Organocation (APC) TCDB:2.A.3.8.1
   l-homoserine [cytosol] + l-phenylalanine [extracellular space] <=> l-phenylalanine [cytosol] + l-homoserine [extracellular space]
   Genes: Slc7a5

546. Amino Acid-Polyamine-Organocation (APC) TCDB:2.A.3.8.1
   l-homoserine [cytosol] + l-tyrosine [extracellular space] <=> l-tyrosine [cytosol] + l-homoserine [extracellular space]
   Genes: Slc7a5

547. Amino Acid-Polyamine-Organocation (APC) TCDB:2.A.3.8.1
   l-homoserine [cytosol] + l-leucine [extracellular space] <=> l-leucine [cytosol] + l-homoserine [extracellular space]
   Genes: Slc7a5 and Slc3a2

548. Amino Acid-Polyamine-Organocation (APC) TCDB:2.A.3.8.1
   l-homoserine [cytosol] + l-proline [extracellular space] <=> l-proline [cytosol] + l-homoserine [extracellular space]
   Genes: Slc7a5 and Slc3a2

549. Amino Acid-Polyamine-Organocation (APC) TCDB:2.A.3.8.1
   l-homoserine [cytosol] + l-valine [extracellular space] <=> l-valine [cytosol] + l-homoserine [extracellular space]
   Genes: Slc7a5 and Slc3a2

550. Amino Acid-Polyamine-Organocation (APC) TCDB:2.A.3.8.1
   l-homoserine [cytosol] + l-threonine [extracellular space] <=> l-threonine [cytosol] + l-homoserine [extracellular space]
   Genes: Slc7a5 and Slc3a2

551. Y+LAT2 Utilized transport
   l-serine [cytosol] + sodium [extracellular space] + l-homoserine [extracellular space] => l-homoserine [cytosol] + sodium [cytosol] + l-serine [extracellular space]
   Genes: Slc7a6 and Slc3a2

552. Y+LAT2 Utilized transport
   l-homoserine [cytosol] + sodium [extracellular space] + l-serine [extracellular space] => l-serine [cytosol] + sodium [cytosol] + l-homoserine [extracellular space]
   Genes: Slc7a6 and Slc3a2

553. Y+LAT2 Utilized transport
   l-methionine [cytosol] + sodium [extracellular space] + l-homoserine [extracellular space] => l-homoserine [cytosol] + sodium [cytosol] + l-methionine [extracellular space]
   Genes: Slc7a6 and Slc3a2

554. Y+LAT2 Utilized transport
   l-homoserine [cytosol] + sodium [extracellular space] + l-methionine [extracellular space] => l-methionine [cytosol] + sodium [cytosol] + l-homoserine [extracellular space]
   Genes: Slc7a6 and Slc3a2

555. Y+LAT2 Utilized transport
   l-tryptophan [cytosol] + sodium [extracellular space] + l-homoserine [extracellular space] => l-homoserine [cytosol] + sodium [cytosol] + l-tryptophan [extracellular space]
   Genes: Slc7a6 and Slc3a2

556. Y+LAT2 Utilized transport
   l-homoserine [cytosol] + sodium [extracellular space] + l-tryptophan [extracellular space] => l-tryptophan [cytosol] + sodium [cytosol] + l-homoserine [extracellular space]
   Genes: Slc7a6 and Slc3a2

557. Y+LAT2 Utilized transport
   l-phenylalanine [cytosol] + sodium [extracellular space] + l-homoserine [extracellular space] => l-homoserine [cytosol] + sodium [cytosol] + l-phenylalanine [extracellular space]
   Genes: Slc7a6 and Slc3a2

558. Y+LAT2 Utilized transport
   l-homoserine [cytosol] + sodium [extracellular space] + l-phenylalanine [extracellular space] => l-phenylalanine [cytosol] + sodium [cytosol] + l-homoserine [extracellular space]
   Genes: Slc7a6 and Slc3a2

559. Y+LAT2 Utilized transport
   l-tyrosine [cytosol] + sodium [extracellular space] + l-homoserine [extracellular space] => l-homoserine [cytosol] + sodium [cytosol] + l-tyrosine [extracellular space]
   Genes: Slc7a6 and Slc3a2

560. Y+LAT2 Utilized transport
   l-homoserine [cytosol] + sodium [extracellular space] + l-tyrosine [extracellular space] => l-tyrosine [cytosol] + sodium [cytosol] + l-homoserine [extracellular space]
   Genes: Slc7a6 and Slc3a2

561. Y+LAT2 Utilized transport
   l-leucine [cytosol] + sodium [extracellular space] + l-homoserine [extracellular space] => l-homoserine [cytosol] + l-leucine [extracellular space] + sodium [cytosol]
   Genes: Slc7a6 and Slc3a2

562. Y+LAT2 Utilized transport
   l-homoserine [cytosol] + l-leucine [extracellular space] + sodium [extracellular space] => l-leucine [cytosol] + sodium [cytosol] + l-homoserine [extracellular space]
   Genes: Slc7a6 and Slc3a2

563. Y+LAT2 Utilized transport
   l-proline [cytosol] + sodium [extracellular space] + l-homoserine [extracellular space] => l-homoserine [cytosol] + sodium [cytosol] + l-proline [extracellular space]
   Genes: Slc7a6 and Slc3a2

564. Y+LAT2 Utilized transport
   l-homoserine [cytosol] + sodium [extracellular space] + l-proline [extracellular space] => l-proline [cytosol] + sodium [cytosol] + l-homoserine [extracellular space]
   Genes: Slc7a6 and Slc3a2

565. Y+LAT2 Utilized transport
   l-valine [cytosol] + sodium [extracellular space] + l-homoserine [extracellular space] => l-homoserine [cytosol] + sodium [cytosol] + l-valine [extracellular space]
   Genes: Slc7a6 and Slc3a2

566. Y+LAT2 Utilized transport
   l-homoserine [cytosol] + sodium [extracellular space] + l-valine [extracellular space] => l-valine [cytosol] + sodium [cytosol] + l-homoserine [extracellular space]
   Genes: Slc7a6 and Slc3a2

567. Y+LAT2 Utilized transport
   l-threonine [cytosol] + sodium [extracellular space] + l-homoserine [extracellular space] => l-homoserine [cytosol] + sodium [cytosol] + l-threonine [extracellular space]
   Genes: Slc7a6 and Slc3a2

568. Y+LAT2 Utilized transport
   l-homoserine [cytosol] + sodium [extracellular space] + l-threonine [extracellular space] => l-threonine [cytosol] + sodium [cytosol] + l-homoserine [extracellular space]
   Genes: Slc7a6 and Slc3a2

569. Y+LAT2 Utilized transport
   l-isoleucine [cytosol] + sodium [extracellular space] + l-homoserine [extracellular space] => l-homoserine [cytosol] + sodium [cytosol] + l-isoleucine [extracellular space]
   Genes: Slc7a6 and Slc3a2

570. Y+LAT2 Utilized transport
   l-homoserine [cytosol] + sodium [extracellular space] + l-isoleucine [extracellular space] => l-isoleucine [cytosol] + sodium [cytosol] + l-homoserine [extracellular space]
   Genes: Slc7a6 and Slc3a2

571. Y+LAT2 Utilized transport
   l-lysinium(1+) [cytosol] + sodium [extracellular space] + l-homoserine [extracellular space] => l-homoserine [cytosol] + sodium [cytosol] + l-lysinium(1+) [extracellular space]
   Genes: Slc7a6 and Slc3a2

572. Amino Acid-Polyamine-Organocation (APC) TCDB:2.A.3.8.15
   l-homoserine [cytosol] + l-lysinium(1+) [extracellular space] => l-lysinium(1+) [cytosol] + l-homoserine [extracellular space]
   Genes: (Slc7a6 or Slc7a9) and Slc3a2

573. Y+LAT2 Utilized transport
   ornithine [cytosol] + sodium [extracellular space] + l-homoserine [extracellular space] => ornithine [extracellular space] + l-homoserine [cytosol] + sodium [cytosol]
   Genes: Slc7a6 and Slc3a2

574. Amino Acid-Polyamine-Organocation (APC) TCDB:2.A.3.8.15
   l-homoserine [cytosol] + l-argininium(1+) [extracellular space] => l-argininium(1+) [cytosol] + l-homoserine [extracellular space]
   Genes: (Slc7a6 or Slc7a9) and Slc3a2

575. Y+LAT2 Utilized transport
   l-histidine [cytosol] + sodium [extracellular space] + l-homoserine [extracellular space] => l-homoserine [cytosol] + sodium [cytosol] + l-histidine [extracellular space]
   Genes: Slc7a6 and Slc3a2

576. Amino Acid-Polyamine-Organocation (APC) TCDB:2.A.3.8.15
   l-methionine [cytosol] + l-histidine [extracellular space] => l-histidine [cytosol] + l-methionine [extracellular space]
   Genes: (Slc7a6 or Slc7a9) and Slc3a2

577. Y+LAT2 Utilized transport
   l-histidine [cytosol] + sodium [extracellular space] + l-serine [extracellular space] => l-serine [cytosol] + sodium [cytosol] + l-histidine [extracellular space]
   Genes: Slc7a6 and Slc3a2

578. Amino Acid-Polyamine-Organocation (APC) TCDB:2.A.3.8.15
   l-tryptophan [cytosol] + l-histidine [extracellular space] => l-histidine [cytosol] + l-tryptophan [extracellular space]
   Genes: (Slc7a6 or Slc7a9) and Slc3a2

579. Y+LAT2 Utilized transport
   l-histidine [cytosol] + sodium [extracellular space] + l-methionine [extracellular space] => l-methionine [cytosol] + sodium [cytosol] + l-histidine [extracellular space]
   Genes: Slc7a6 and Slc3a2

580. Amino Acid-Polyamine-Organocation (APC) TCDB:2.A.3.8.15
   l-tyrosine [cytosol] + l-histidine [extracellular space] => l-histidine [cytosol] + l-tyrosine [extracellular space]
   Genes: (Slc7a6 or Slc7a9) and Slc3a2

581. Y+LAT2 Utilized transport
   l-histidine [cytosol] + sodium [extracellular space] + l-tryptophan [extracellular space] => l-tryptophan [cytosol] + sodium [cytosol] + l-histidine [extracellular space]
   Genes: Slc7a6 and Slc3a2

582. Amino Acid-Polyamine-Organocation (APC) TCDB:2.A.3.8.15
   l-leucine [cytosol] + l-histidine [extracellular space] => l-histidine [cytosol] + l-leucine [extracellular space]
   Genes: (Slc7a6 or Slc7a9) and Slc3a2

583. Y+LAT2 Utilized transport
   l-histidine [cytosol] + sodium [extracellular space] + l-phenylalanine [extracellular space] => l-phenylalanine [cytosol] + sodium [cytosol] + l-histidine [extracellular space]
   Genes: Slc7a6 and Slc3a2

584. Amino Acid-Polyamine-Organocation (APC) TCDB:2.A.3.8.15
   l-proline [cytosol] + l-histidine [extracellular space] => l-histidine [cytosol] + l-proline [extracellular space]
   Genes: (Slc7a6 or Slc7a9) and Slc3a2

585. Y+LAT2 Utilized transport
   l-histidine [cytosol] + sodium [extracellular space] + l-tyrosine [extracellular space] => l-tyrosine [cytosol] + sodium [cytosol] + l-histidine [extracellular space]
   Genes: Slc7a6 and Slc3a2

586. Amino Acid-Polyamine-Organocation (APC) TCDB:2.A.3.8.15
   l-valine [cytosol] + l-histidine [extracellular space] => l-histidine [cytosol] + l-valine [extracellular space]
   Genes: (Slc7a6 or Slc7a9) and Slc3a2

587. Y+LAT2 Utilized transport
   l-histidine [cytosol] + l-leucine [extracellular space] + sodium [extracellular space] => l-leucine [cytosol] + sodium [cytosol] + l-histidine [extracellular space]
   Genes: Slc7a6 and Slc3a2

588. Amino Acid-Polyamine-Organocation (APC) TCDB:2.A.3.8.15
   l-threonine [cytosol] + l-histidine [extracellular space] => l-histidine [cytosol] + l-threonine [extracellular space]
   Genes: (Slc7a6 or Slc7a9) and Slc3a2

589. Y+LAT2 Utilized transport
   l-histidine [cytosol] + sodium [extracellular space] + l-proline [extracellular space] => l-proline [cytosol] + sodium [cytosol] + l-histidine [extracellular space]
   Genes: Slc7a6 and Slc3a2

590. Amino Acid-Polyamine-Organocation (APC) TCDB:2.A.3.8.15
   l-homoserine [cytosol] + l-histidine [extracellular space] => l-histidine [cytosol] + l-homoserine [extracellular space]
   Genes: (Slc7a6 or Slc7a9) and Slc3a2

591. Y+LAT2 Utilized transport
   l-histidine [cytosol] + sodium [extracellular space] + l-valine [extracellular space] => l-valine [cytosol] + sodium [cytosol] + l-histidine [extracellular space]
   Genes: Slc7a6 and Slc3a2

592. Amino Acid-Polyamine-Organocation (APC) TCDB:2.A.3.8.15
   l-isoleucine [cytosol] + l-histidine [extracellular space] => l-histidine [cytosol] + l-isoleucine [extracellular space]
   Genes: (Slc7a6 or Slc7a9) and Slc3a2

593. Y+LAT2 Utilized transport
   l-histidine [cytosol] + sodium [extracellular space] + l-threonine [extracellular space] => l-threonine [cytosol] + sodium [cytosol] + l-histidine [extracellular space]
   Genes: Slc7a6 and Slc3a2

594. L-serine/L-threonine Na-dependent exchange (Ser-L in)
   l-threonine [cytosol] + sodium [extracellular space] + l-serine [extracellular space] => l-serine [cytosol] + sodium [cytosol] + l-threonine [extracellular space]
   Genes: Slc1a5

595. L-serine/L-threonine Na-dependent exchange (Thr-L in)
   l-serine [cytosol] + sodium [extracellular space] + l-threonine [extracellular space] => l-threonine [cytosol] + sodium [cytosol] + l-serine [extracellular space]
   Genes: Slc1a5

596. L-serine via sodium symport
   sodium [extracellular space] + l-serine [extracellular space] => l-serine [cytosol] + sodium [cytosol]
   Genes: Slc38a1 or Slc38a2 or Slc38a4

597. Amino Acid-Polyamine-Organocation (APC) TCDB:2.A.3.8.1
   l-methionine [cytosol] + l-serine [extracellular space] <=> l-serine [cytosol] + l-methionine [extracellular space]
   Genes: Slc7a5

598. L-methionine transport in via sodium symport
   sodium [extracellular space] + l-methionine [extracellular space] => l-methionine [cytosol] + sodium [cytosol]
   Genes: Slc38a1 or Slc38a2 or Slc38a4

599. Amino Acid-Polyamine-Organocation (APC) TCDB:2.A.3.8.1
   l-tryptophan [cytosol] + l-methionine [extracellular space] <=> l-methionine [cytosol] + l-tryptophan [extracellular space]
   Genes: Slc7a5

600. Amino Acid-Polyamine-Organocation (APC) TCDB:2.A.3.8.1
   l-tyrosine [cytosol] + l-methionine [extracellular space] <=> l-methionine [cytosol] + l-tyrosine [extracellular space]
   Genes: Slc7a5

601. Amino Acid-Polyamine-Organocation (APC) TCDB:2.A.3.8.1
   l-proline [cytosol] + l-methionine [extracellular space] <=> l-methionine [cytosol] + l-proline [extracellular space]
   Genes: Slc7a5

602. Amino Acid-Polyamine-Organocation (APC) TCDB:2.A.3.8.1
   l-valine [cytosol] + l-methionine [extracellular space] <=> l-methionine [cytosol] + l-valine [extracellular space]
   Genes: Slc7a5

603. Amino Acid-Polyamine-Organocation (APC) TCDB:2.A.3.8.1
   l-threonine [cytosol] + l-methionine [extracellular space] <=> l-methionine [cytosol] + l-threonine [extracellular space]
   Genes: Slc7a5

604. Y+LAT2 Utilized transport
   l-methionine [cytosol] + sodium [extracellular space] + l-serine [extracellular space] => l-serine [cytosol] + sodium [cytosol] + l-methionine [extracellular space]
   Genes: Slc7a6 and Slc3a2

605. Y+LAT2 Utilized transport
   l-serine [cytosol] + sodium [extracellular space] + l-methionine [extracellular space] => l-methionine [cytosol] + sodium [cytosol] + l-serine [extracellular space]
   Genes: Slc7a6 and Slc3a2

606. Y+LAT2 Utilized transport
   l-methionine [cytosol] + sodium [extracellular space] + l-tryptophan [extracellular space] => l-tryptophan [cytosol] + sodium [cytosol] + l-methionine [extracellular space]
   Genes: Slc7a6 and Slc3a2

607. Y+LAT2 Utilized transport
   l-tryptophan [cytosol] + sodium [extracellular space] + l-methionine [extracellular space] => l-methionine [cytosol] + sodium [cytosol] + l-tryptophan [extracellular space]
   Genes: Slc7a6 and Slc3a2

608. Y+LAT2 Utilized transport
   l-methionine [cytosol] + sodium [extracellular space] + l-phenylalanine [extracellular space] => l-phenylalanine [cytosol] + sodium [cytosol] + l-methionine [extracellular space]
   Genes: Slc7a6 and Slc3a2

609. Y+LAT2 Utilized transport
   l-phenylalanine [cytosol] + sodium [extracellular space] + l-methionine [extracellular space] => l-methionine [cytosol] + sodium [cytosol] + l-phenylalanine [extracellular space]
   Genes: Slc7a6 and Slc3a2

610. Y+LAT2 Utilized transport
   l-methionine [cytosol] + sodium [extracellular space] + l-tyrosine [extracellular space] => l-tyrosine [cytosol] + sodium [cytosol] + l-methionine [extracellular space]
   Genes: Slc7a6 and Slc3a2

611. Y+LAT2 Utilized transport
   l-tyrosine [cytosol] + sodium [extracellular space] + l-methionine [extracellular space] => l-methionine [cytosol] + sodium [cytosol] + l-tyrosine [extracellular space]
   Genes: Slc7a6 and Slc3a2

612. Y+LAT2 Utilized transport
   l-methionine [cytosol] + l-leucine [extracellular space] + sodium [extracellular space] => l-leucine [cytosol] + sodium [cytosol] + l-methionine [extracellular space]
   Genes: Slc7a6 and Slc3a2

613. transport of L-Valine by LAT1 in association with 4F2hc, across the apical surface of the memebranes and Amino Acid-Polyamine-Organocation (APC) TCDB:2.A.3.8.1
   l-leucine [cytosol] + l-valine [extracellular space] <=> l-valine [cytosol] + l-leucine [extracellular space]
   Genes: Slc7a5 and Slc3a2

614. L-leucine transport in via sodium symport
   l-leucine [extracellular space] + sodium [extracellular space] => l-leucine [cytosol] + sodium [cytosol]
   Genes: Slc38a2

615. Amino Acid-Polyamine-Organocation (APC) TCDB:2.A.3.8.1
   l-leucine [cytosol] + l-serine [extracellular space] <=> l-serine [cytosol] + l-leucine [extracellular space]
   Genes: Slc7a5

616. Amino Acid-Polyamine-Organocation (APC) TCDB:2.A.3.8.1
   l-leucine [cytosol] + l-tryptophan [extracellular space] <=> l-tryptophan [cytosol] + l-leucine [extracellular space]
   Genes: Slc7a5

617. Amino Acid-Polyamine-Organocation (APC) TCDB:2.A.3.8.1
   l-leucine [cytosol] + l-tyrosine [extracellular space] <=> l-tyrosine [cytosol] + l-leucine [extracellular space]
   Genes: Slc7a5

618. Amino Acid-Polyamine-Organocation (APC) TCDB:2.A.3.8.1
   l-proline [cytosol] + l-leucine [extracellular space] <=> l-leucine [cytosol] + l-proline [extracellular space]
   Genes: Slc7a5 and Slc3a2

619. Amino Acid-Polyamine-Organocation (APC) TCDB:2.A.3.8.1
   l-threonine [cytosol] + l-leucine [extracellular space] <=> l-leucine [cytosol] + l-threonine [extracellular space]
   Genes: Slc7a5 and Slc3a2

620. Y+LAT2 Utilized transport
   l-leucine [cytosol] + sodium [extracellular space] + l-serine [extracellular space] => l-serine [cytosol] + l-leucine [extracellular space] + sodium [cytosol]
   Genes: Slc7a6 and Slc3a2

621. Y+LAT2 Utilized transport
   l-serine [cytosol] + l-leucine [extracellular space] + sodium [extracellular space] => l-leucine [cytosol] + sodium [cytosol] + l-serine [extracellular space]
   Genes: Slc7a6 and Slc3a2

622. Y+LAT2 Utilized transport
   l-leucine [cytosol] + sodium [extracellular space] + l-methionine [extracellular space] => l-methionine [cytosol] + l-leucine [extracellular space] + sodium [cytosol]
   Genes: Slc7a6 and Slc3a2

623. Y+LAT2 Utilized transport
   l-tryptophan [cytosol] + l-leucine [extracellular space] + sodium [extracellular space] => l-leucine [cytosol] + sodium [cytosol] + l-tryptophan [extracellular space]
   Genes: Slc7a6 and Slc3a2

624. Y+LAT2 Utilized transport
   l-leucine [cytosol] + sodium [extracellular space] + l-tryptophan [extracellular space] => l-tryptophan [cytosol] + l-leucine [extracellular space] + sodium [cytosol]
   Genes: Slc7a6 and Slc3a2

625. Y+LAT2 Utilized transport
   l-phenylalanine [cytosol] + l-leucine [extracellular space] + sodium [extracellular space] => l-leucine [cytosol] + sodium [cytosol] + l-phenylalanine [extracellular space]
   Genes: Slc7a6 and Slc3a2

626. Y+LAT2 Utilized transport
   l-leucine [cytosol] + sodium [extracellular space] + l-phenylalanine [extracellular space] => l-phenylalanine [cytosol] + l-leucine [extracellular space] + sodium [cytosol]
   Genes: Slc7a6 and Slc3a2

627. Y+LAT2 Utilized transport
   l-tyrosine [cytosol] + l-leucine [extracellular space] + sodium [extracellular space] => l-leucine [cytosol] + sodium [cytosol] + l-tyrosine [extracellular space]
   Genes: Slc7a6 and Slc3a2

628. Y+LAT2 Utilized transport
   l-leucine [cytosol] + sodium [extracellular space] + l-tyrosine [extracellular space] => l-tyrosine [cytosol] + l-leucine [extracellular space] + sodium [cytosol]
   Genes: Slc7a6 and Slc3a2

629. Y+LAT2 Utilized transport
   l-proline [cytosol] + l-leucine [extracellular space] + sodium [extracellular space] => l-leucine [cytosol] + sodium [cytosol] + l-proline [extracellular space]
   Genes: Slc7a6 and Slc3a2

630. Y+LAT2 Utilized transport
   l-leucine [cytosol] + sodium [extracellular space] + l-proline [extracellular space] => l-proline [cytosol] + l-leucine [extracellular space] + sodium [cytosol]
   Genes: Slc7a6 and Slc3a2

631. Y+LAT2 Utilized transport
   l-valine [cytosol] + l-leucine [extracellular space] + sodium [extracellular space] => l-leucine [cytosol] + sodium [cytosol] + l-valine [extracellular space]
   Genes: Slc7a6 and Slc3a2

632. Y+LAT2 Utilized transport
   l-leucine [cytosol] + sodium [extracellular space] + l-valine [extracellular space] => l-valine [cytosol] + l-leucine [extracellular space] + sodium [cytosol]
   Genes: Slc7a6 and Slc3a2

633. Y+LAT2 Utilized transport
   l-threonine [cytosol] + l-leucine [extracellular space] + sodium [extracellular space] => l-leucine [cytosol] + sodium [cytosol] + l-threonine [extracellular space]
   Genes: Slc7a6 and Slc3a2

634. Y+LAT2 Utilized transport
   l-leucine [cytosol] + sodium [extracellular space] + l-threonine [extracellular space] => l-threonine [cytosol] + l-leucine [extracellular space] + sodium [cytosol]
   Genes: Slc7a6 and Slc3a2

635. Y+LAT2 Utilized transport
   l-isoleucine [cytosol] + l-leucine [extracellular space] + sodium [extracellular space] => l-leucine [cytosol] + sodium [cytosol] + l-isoleucine [extracellular space]
   Genes: Slc7a6 and Slc3a2

636. Y+LAT2 Utilized transport
   l-serine [cytosol] + sodium [extracellular space] + l-isoleucine [extracellular space] => l-isoleucine [cytosol] + sodium [cytosol] + l-serine [extracellular space]
   Genes: Slc7a6 and Slc3a2

637. Y+LAT2 Utilized transport
   l-isoleucine [cytosol] + sodium [extracellular space] + l-serine [extracellular space] => l-serine [cytosol] + sodium [cytosol] + l-isoleucine [extracellular space]
   Genes: Slc7a6 and Slc3a2

638. Y+LAT2 Utilized transport
   l-methionine [cytosol] + sodium [extracellular space] + l-isoleucine [extracellular space] => l-isoleucine [cytosol] + sodium [cytosol] + l-methionine [extracellular space]
   Genes: Slc7a6 and Slc3a2

639. Y+LAT2 Utilized transport
   l-isoleucine [cytosol] + sodium [extracellular space] + l-methionine [extracellular space] => l-methionine [cytosol] + sodium [cytosol] + l-isoleucine [extracellular space]
   Genes: Slc7a6 and Slc3a2

640. Y+LAT2 Utilized transport
   l-tryptophan [cytosol] + sodium [extracellular space] + l-isoleucine [extracellular space] => l-isoleucine [cytosol] + sodium [cytosol] + l-tryptophan [extracellular space]
   Genes: Slc7a6 and Slc3a2

641. Y+LAT2 Utilized transport
   l-isoleucine [cytosol] + sodium [extracellular space] + l-tryptophan [extracellular space] => l-tryptophan [cytosol] + sodium [cytosol] + l-isoleucine [extracellular space]
   Genes: Slc7a6 and Slc3a2

642. Y+LAT2 Utilized transport
   l-phenylalanine [cytosol] + sodium [extracellular space] + l-isoleucine [extracellular space] => l-isoleucine [cytosol] + sodium [cytosol] + l-phenylalanine [extracellular space]
   Genes: Slc7a6 and Slc3a2

643. Y+LAT2 Utilized transport
   l-isoleucine [cytosol] + sodium [extracellular space] + l-phenylalanine [extracellular space] => l-phenylalanine [cytosol] + sodium [cytosol] + l-isoleucine [extracellular space]
   Genes: Slc7a6 and Slc3a2

644. Y+LAT2 Utilized transport
   l-tyrosine [cytosol] + sodium [extracellular space] + l-isoleucine [extracellular space] => l-isoleucine [cytosol] + sodium [cytosol] + l-tyrosine [extracellular space]
   Genes: Slc7a6 and Slc3a2

645. Y+LAT2 Utilized transport
   l-isoleucine [cytosol] + sodium [extracellular space] + l-tyrosine [extracellular space] => l-tyrosine [cytosol] + sodium [cytosol] + l-isoleucine [extracellular space]
   Genes: Slc7a6 and Slc3a2

646. Y+LAT2 Utilized transport
   l-leucine [cytosol] + sodium [extracellular space] + l-isoleucine [extracellular space] => l-isoleucine [cytosol] + l-leucine [extracellular space] + sodium [cytosol]
   Genes: Slc7a6 and Slc3a2

647. Y+LAT2 Utilized transport
   l-isoleucine [cytosol] + sodium [extracellular space] + l-proline [extracellular space] => l-proline [cytosol] + sodium [cytosol] + l-isoleucine [extracellular space]
   Genes: Slc7a6 and Slc3a2

648. Y+LAT2 Utilized transport
   l-proline [cytosol] + sodium [extracellular space] + l-isoleucine [extracellular space] => l-isoleucine [cytosol] + sodium [cytosol] + l-proline [extracellular space]
   Genes: Slc7a6 and Slc3a2

649. Y+LAT2 Utilized transport
   l-isoleucine [cytosol] + sodium [extracellular space] + l-valine [extracellular space] => l-valine [cytosol] + sodium [cytosol] + l-isoleucine [extracellular space]
   Genes: Slc7a6 and Slc3a2

650. Y+LAT2 Utilized transport
   l-valine [cytosol] + sodium [extracellular space] + l-isoleucine [extracellular space] => l-isoleucine [cytosol] + sodium [cytosol] + l-valine [extracellular space]
   Genes: Slc7a6 and Slc3a2

651. Y+LAT2 Utilized transport
   l-isoleucine [cytosol] + sodium [extracellular space] + l-threonine [extracellular space] => l-threonine [cytosol] + sodium [cytosol] + l-isoleucine [extracellular space]
   Genes: Slc7a6 and Slc3a2

652. Y+LAT2 Utilized transport
   l-threonine [cytosol] + sodium [extracellular space] + l-isoleucine [extracellular space] => l-isoleucine [cytosol] + sodium [cytosol] + l-threonine [extracellular space]
   Genes: Slc7a6 and Slc3a2

653. Amino Acid-Polyamine-Organocation (APC) TCDB:2.A.3.8.15
   l-isoleucine [cytosol] + l-lysinium(1+) [extracellular space] => l-lysinium(1+) [cytosol] + l-isoleucine [extracellular space]
   Genes: (Slc7a6 or Slc7a9) and Slc3a2

654. Y+LAT2 Utilized transport
   l-lysinium(1+) [cytosol] + sodium [extracellular space] + l-isoleucine [extracellular space] => l-isoleucine [cytosol] + sodium [cytosol] + l-lysinium(1+) [extracellular space]
   Genes: Slc7a6 and Slc3a2

655. Amino Acid-Polyamine-Organocation (APC) TCDB:2.A.3.8.15
   l-isoleucine [cytosol] + l-argininium(1+) [extracellular space] => l-argininium(1+) [cytosol] + l-isoleucine [extracellular space]
   Genes: (Slc7a6 or Slc7a9) and Slc3a2

656. Y+LAT2 Utilized transport
   ornithine [cytosol] + sodium [extracellular space] + l-isoleucine [extracellular space] => ornithine [extracellular space] + l-isoleucine [cytosol] + sodium [cytosol]
   Genes: Slc7a6 and Slc3a2

657. Amino Acid-Polyamine-Organocation (APC) TCDB:2.A.3.8.15
   ornithine [extracellular space] + l-isoleucine [cytosol] => ornithine [cytosol] + l-isoleucine [extracellular space]
   Genes: (Slc7a6 or Slc7a9) and Slc3a2

658. Y+LAT2 Utilized transport
   l-histidine [cytosol] + sodium [extracellular space] + l-isoleucine [extracellular space] => l-isoleucine [cytosol] + sodium [cytosol] + l-histidine [extracellular space]
   Genes: Slc7a6 and Slc3a2

659. Y+LAT2 Utilized transport
   l-citrulline [cytosol] + sodium [extracellular space] + l-isoleucine [extracellular space] => l-isoleucine [cytosol] + sodium [cytosol] + l-citrulline [extracellular space]
   Genes: Slc7a6 and Slc3a2

660. Y+LAT2 Utilized transport
   ornithine [cytosol] + glycine [extracellular space] + sodium [extracellular space] => ornithine [extracellular space] + glycine [cytosol] + sodium [cytosol]
   Genes: Slc7a6 and Slc3a2

661. Y+LAT1 Utilized transport
   ornithine [cytosol] + l-leucine [extracellular space] + sodium [extracellular space] <=> ornithine [extracellular space] + l-leucine [cytosol] + sodium [cytosol]
   Genes: Slc7a7 and Slc3a2

662. Amino Acid-Polyamine-Organocation (APC) TCDB:2.A.3.8.15
   l-leucine [cytosol] + l-lysinium(1+) [extracellular space] => l-lysinium(1+) [cytosol] + l-leucine [extracellular space]
   Genes: (Slc7a6 or Slc7a9) and Slc3a2

663. Y+LAT2 Utilized transport
   l-lysinium(1+) [cytosol] + sodium [extracellular space] + l-tryptophan [extracellular space] => l-tryptophan [cytosol] + sodium [cytosol] + l-lysinium(1+) [extracellular space]
   Genes: Slc7a6 and Slc3a2

664. Amino Acid-Polyamine-Organocation (APC) TCDB:2.A.3.8.15
   l-serine [cytosol] + l-lysinium(1+) [extracellular space] => l-lysinium(1+) [cytosol] + l-serine [extracellular space]
   Genes: (Slc7a6 or Slc7a9) and Slc3a2

665. Y+LAT2 Utilized transport
   l-lysinium(1+) [cytosol] + sodium [extracellular space] + l-phenylalanine [extracellular space] => l-phenylalanine [cytosol] + sodium [cytosol] + l-lysinium(1+) [extracellular space]
   Genes: Slc7a6 and Slc3a2

666. Amino Acid-Polyamine-Organocation (APC) TCDB:2.A.3.8.15
   l-methionine [cytosol] + l-lysinium(1+) [extracellular space] => l-lysinium(1+) [cytosol] + l-methionine [extracellular space]
   Genes: (Slc7a6 or Slc7a9) and Slc3a2

667. Y+LAT2 Utilized transport
   l-lysinium(1+) [cytosol] + sodium [extracellular space] + l-tyrosine [extracellular space] => l-tyrosine [cytosol] + sodium [cytosol] + l-lysinium(1+) [extracellular space]
   Genes: Slc7a6 and Slc3a2

668. Amino Acid-Polyamine-Organocation (APC) TCDB:2.A.3.8.15
   l-tryptophan [cytosol] + l-lysinium(1+) [extracellular space] => l-lysinium(1+) [cytosol] + l-tryptophan [extracellular space]
   Genes: (Slc7a6 or Slc7a9) and Slc3a2

669. Y+LAT2 Utilized transport
   l-lysinium(1+) [cytosol] + sodium [extracellular space] + l-proline [extracellular space] => l-proline [cytosol] + sodium [cytosol] + l-lysinium(1+) [extracellular space]
   Genes: Slc7a6 and Slc3a2

670. Amino Acid-Polyamine-Organocation (APC) TCDB:2.A.3.8.15
   l-phenylalanine [cytosol] + l-lysinium(1+) [extracellular space] => l-lysinium(1+) [cytosol] + l-phenylalanine [extracellular space]
   Genes: (Slc7a6 or Slc7a9) and Slc3a2

671. Y+LAT2 Utilized transport
   l-lysinium(1+) [cytosol] + sodium [extracellular space] + l-valine [extracellular space] => l-valine [cytosol] + sodium [cytosol] + l-lysinium(1+) [extracellular space]
   Genes: Slc7a6 and Slc3a2

672. Amino Acid-Polyamine-Organocation (APC) TCDB:2.A.3.8.15
   l-tyrosine [cytosol] + l-lysinium(1+) [extracellular space] => l-lysinium(1+) [cytosol] + l-tyrosine [extracellular space]
   Genes: (Slc7a6 or Slc7a9) and Slc3a2

673. Y+LAT2 Utilized transport
   l-lysinium(1+) [cytosol] + sodium [extracellular space] + l-threonine [extracellular space] => l-threonine [cytosol] + sodium [cytosol] + l-lysinium(1+) [extracellular space]
   Genes: Slc7a6 and Slc3a2

674. Amino Acid-Polyamine-Organocation (APC) TCDB:2.A.3.8.15
   l-proline [cytosol] + l-lysinium(1+) [extracellular space] => l-lysinium(1+) [cytosol] + l-proline [extracellular space]
   Genes: (Slc7a6 or Slc7a9) and Slc3a2

675. Amino Acid-Polyamine-Organocation (APC) TCDB:2.A.3.8.1
   l-proline [cytosol] + l-serine [extracellular space] <=> l-serine [cytosol] + l-proline [extracellular space]
   Genes: Slc7a5

676. Amino Acid-Polyamine-Organocation (APC) TCDB:2.A.3.8.1
   l-proline [cytosol] + l-tryptophan [extracellular space] <=> l-tryptophan [cytosol] + l-proline [extracellular space]
   Genes: Slc7a5

677. Amino Acid-Polyamine-Organocation (APC) TCDB:2.A.3.8.1
   l-proline [cytosol] + l-phenylalanine [extracellular space] <=> l-phenylalanine [cytosol] + l-proline [extracellular space]
   Genes: Slc7a5

678. Y+LAT2 Utilized transport
   l-phenylalanine [cytosol] + sodium [extracellular space] + l-serine [extracellular space] => l-serine [cytosol] + sodium [cytosol] + l-phenylalanine [extracellular space]
   Genes: Slc7a6 and Slc3a2

679. L-phenylalanine transport in via sodium symport
   sodium [extracellular space] + l-phenylalanine [extracellular space] => l-phenylalanine [cytosol] + sodium [cytosol]
   Genes: Slc38a2

680. Y+LAT2 Utilized transport
   l-phenylalanine [cytosol] + sodium [extracellular space] + l-tryptophan [extracellular space] => l-tryptophan [cytosol] + sodium [cytosol] + l-phenylalanine [extracellular space]
   Genes: Slc7a6 and Slc3a2